A KEGG organism pathway
Organism: Achromobacter sp. JD417 (Prokaryotes > Bacteria > Betaproteobacteria > Achromobacter)
Derived from the reference map by orthology, which does not show that the pathway is active here.
Only part of this genome's gene assignments is listed here.

[Reaction sequence 1 (genes listed for only part of it)]
1. L-Methionine => S-Adenosyl-L-methionine. Orthophosphate + Diphosphate + S-Adenosyl-L-methionine <=> ATP + L-Methionine + H2O (R00177, EC 2.5.1.6). Catalysed by S-adenosylmethionine synthetase: metK (LN047_27480).
2. S-Adenosyl-L-methionine => S-Adenosyl-L-homocysteine. Reaction R04858.
3. S-Adenosyl-L-homocysteine => L-Homocysteine. S-Adenosyl-L-homocysteine + H2O <=> Adenosine + L-Homocysteine (R00192, EC 3.13.2.1). Catalysed by adenosylhomocysteinase: ahcY (LN047_27395).
4. L-Serine + L-Homocysteine => L-Cystathionine. Reaction R01290.

[Further reactions]
  S-Adenosyl-L-methionine => S-Adenosylmethioninamine. S-Adenosyl-L-methionine + H+ <=> S-Adenosylmethioninamine + CO2 (R00178, EC 4.1.1.50). Catalysed by S-adenosylmethionine decarboxylase: speD (LN047_17765).
  4-Phospho-L-aspartate => L-Aspartate 4-semialdehyde. L-Aspartate 4-semialdehyde + Orthophosphate + NADP+ <=> 4-Phospho-L-aspartate + NADPH + H+ (R02291, EC 1.2.1.11). Catalysed by aspartate-semialdehyde dehydrogenase: asd (LN047_09265).
  L-Homoserine <=> O-Succinyl-L-homoserine. Succinyl-CoA + L-Homoserine <=> CoA + O-Succinyl-L-homoserine (R01777, EC 2.3.1.46). Catalysed by homoserine O-acetyltransferase/O-succinyltransferase: LN047_02345.
  L-Cystathionine => L-Homocysteine. L-Cystathionine + H2O <=> L-Homocysteine + Ammonia + Pyruvate (R01286, EC 4.4.1.13). Catalysed by cysteine-S-conjugate beta-lyase: metC (LN047_00585), metC (LN047_28410).
  L-Homocysteine => L-Methionine. 5-Methyltetrahydrofolate + L-Homocysteine <=> Tetrahydrofolate + L-Methionine (R00946, EC 2.1.1.13). Catalysed by 5-methyltetrahydrofolate--homocysteine methyltransferase: metH (LN047_02505).
  L-Homoserine => O-Acetyl-L-homoserine. Acetyl-CoA + L-Homoserine <=> CoA + O-Acetyl-L-homoserine (R01776, EC 2.3.1.31). Catalysed by homoserine O-acetyltransferase/O-succinyltransferase: LN047_02345.
  (S)-2-Aminobutanoate => gamma-L-Glutamyl-L-2-aminobutyrate. ATP + L-Glutamate + (S)-2-Aminobutanoate <=> ADP + Orthophosphate + gamma-L-Glutamyl-L-2-aminobutyrate (R10993, EC 6.3.2.2). Catalysed by glutamate---cysteine ligase: gshA (LN047_02290).
  L-Cysteine <=> Pyruvate. L-Cysteine + H2O <=> Hydrogen sulfide + Pyruvate + Ammonia (R00782, EC 4.4.1.13). Catalysed by cysteine-S-conjugate beta-lyase: metC.
  3-Sulfino-L-alanine => 3-Sulfinylpyruvate. 3-Sulfino-L-alanine + 2-Oxoglutarate <=> 3-Sulfinylpyruvate + L-Glutamate (R02619, EC 2.6.1.1). Catalysed by aspartate aminotransferase: LN047_12230, LN047_25620.
  L-Cysteine <=> Mercaptopyruvate. L-Cysteine + 2-Oxoglutarate <=> Mercaptopyruvate + Glutamate (R00896, EC 2.6.1.1). Catalysed by aspartate aminotransferase: LN047_12230, LN047_25620.
  L-Cysteate <=> 3-Sulfopyruvate. L-Cysteate + 2-Oxoglutarate <=> 3-Sulfopyruvate + L-Glutamate (R02433, EC 2.6.1.1). Catalysed by aspartate aminotransferase: LN047_12230, LN047_25620.
  L-Cystine => Thiocysteine. L-Cystine + H2O <=> Pyruvate + Ammonia + Thiocysteine (R02408, EC 4.4.1.13). Catalysed by cysteine-S-conjugate beta-lyase: metC.
  O-Phospho-L-serine <=> 3-Phosphonooxypyruvate. O-Phospho-L-serine + 2-Oxoglutarate <=> 3-Phosphonooxypyruvate + L-Glutamate (R04173, EC 2.6.1.52). Catalysed by phosphoserine aminotransferase: serC (LN047_07275).
  3-Phosphonooxypyruvate <=> 3-Phospho-D-glycerate. 3-Phospho-D-glycerate + NAD+ <=> 3-Phosphonooxypyruvate + NADH + H+ (R01513, EC 1.1.1.95). Catalysed by D-3-phosphoglycerate dehydrogenase / 2-oxoglutarate reductase: LN047_13895.
  O-Acetyl-L-serine => S-Sulfo-L-cysteine. O-Acetyl-L-serine + Thiosulfate <=> S-Sulfo-L-cysteine + Acetate (R03132, EC 2.5.1.144). Catalysed by S-sulfo-L-cysteine synthase (O-acetyl-L-serine-dependent): cysM (LN047_07340).
  (2R)-3-Sulfolactate <=> 3-Sulfopyruvate. (2R)-3-Sulfolactate + NAD+ <=> 3-Sulfopyruvate + NADH + H+ (R07136, EC 1.1.1.37). Catalysed by malate dehydrogenase: LN047_06870.

This pathway is Cysteine and methionine metabolism - Achromobacter sp. JD417.
KEGG pathway achj00270
Class: Metabolism > Amino acid metabolism
